One subsystem of EMBL GEMs Lagierella massiliensis SIT14, a genome-scale metabolic model of Lagierella massiliensis SIT14: 4 reactions.
The model file names no subsystems; reactions are grouped by the subsystem or pathway that their identifiers have in BiGG, VMH, KEGG or MetaCyc, so a group may be only a fragment of its pathway.

reaction | equation | compartment | EC | gene rule | PMID
Fatty acid biosynthesis (n-C16:0) | 3 H+ + Malonyl-[acyl-carrier protein] + Myristoyl-ACP (n-C14:0ACP) + 2 NADPH → Acyl carrier protein + CO2 + H2O + 2 NADP+ + Palmitoyl-ACP (n-C16:0ACP) | cytosol | - | - | -
Fatty acid biosynthesis (n-C18:0) | 3 H+ + Malonyl-[acyl-carrier protein] + 2 NADPH + Palmitoyl-ACP (n-C16:0ACP) → Acyl carrier protein + CO2 + H2O + 2 NADP+ + Octadecanoyl-ACP (n-C18:0ACP) | cytosol | - | - | -
Fatty acid biosynthesis (n-C18:1) | 2 H+ + Malonyl-[acyl-carrier protein] + NADPH + Palmitoyl-ACP (n-C16:0ACP) → Acyl carrier protein + CO2 + H2O + NADP+ + Cis-octadec-11-enoyl-[acyl-carrier protein] (n-C18:1) | cytosol | - | - | -
Fatty acid biosynthesis (n-C16:1) | 2 H+ + Malonyl-[acyl-carrier protein] + Myristoyl-ACP (n-C14:0ACP) + NADPH → Acyl carrier protein + CO2 + H2O + Cis-hexadec-9-enoyl-[acyl-carrier protein] (n-C16:1) + NADP+ | cytosol | - | - | -

Subsystem: Fatty acid synthesis